Transport, extracellular in Streptococcus pneumoniae GA43380
Subsystem of AGORA2 Streptococcus pneumoniae GA43380, a genome-scale metabolic model of Streptococcus pneumoniae GA43380, version 2.01. It holds 139 reactions and 119 genes.

reaction | equation | compartment | EC | gene rule | PMID
4ABZt2: 4-aminobenzoic acid transport via proton symport | 4-Aminobenzoate [extracellular space] + H+ [extracellular space] -> 4-Aminobenzoate [cytosol] + H+ [cytosol] | several | - | - | -
ACALDt: Acetaldehyde Reversible Transport | Acetaldehyde [extracellular space] <-> Acetaldehyde [cytosol] | several | - | - | -
ACGAMt2: N-acetylglucosamine transport via proton symport irreversible | N-acetyl-D-glucosamine [extracellular space] + H+ [extracellular space] -> N-acetyl-D-glucosamine [cytosol] + H+ [cytosol] | several | - | - | -
ACGApts: N-Acetyl-D-glucosamine transport via PEP:Pyr PTS | N-acetyl-D-glucosamine [extracellular space] + Phosphoenolpyruvate [cytosol] -> N-acetyl-D-glucosamine 6-phosphate(2-) [cytosol] + Pyruvate [cytosol] | several | 2.7.1.69 | unknown gene and SPAR78_RS09000 and SPAR78_RS10945 and SPAR78_RS10945 | -
ACNAMabc: N-acetylneuraminic acid uptake via ABC transporter | N-acetylneuraminate [extracellular space] + ATP [cytosol] + H2O [cytosol] -> N-acetylneuraminate [cytosol] + ADP [cytosol] + H+ [cytosol] + phosphate [cytosol] | several | - | - | -
ACtr: acetate transporter | Acetate [extracellular space] <-> Acetate [cytosol] | several | - | - | -
ADEt2: adenine transport in via proton symport | Adenine [extracellular space] + H+ [extracellular space] -> Adenine [cytosol] + H+ [cytosol] | several | - | - | -
ALAASPabc: L-alanyl-L-aspartate transport via ABC system | L-alanyl-L-aspartate [extracellular space] + ATP [cytosol] + H2O [cytosol] -> ADP [cytosol] + L-alanyl-L-aspartate [cytosol] + H+ [cytosol] + phosphate [cytosol] | several | - | SPAR78_RS11925 or SPAR78_RS11935 or SPAR78_RS11930 or (SPAR78_RS10530 or SPAR78_RS11945 or SPAR78_RS07680 or SPAR78_RS05225) | -
ALAGLNabc: L-alanyl-L-glutamine transport via ABC system | L-alanyl-L-glutamine [extracellular space] + ATP [cytosol] + H2O [cytosol] -> ADP [cytosol] + L-alanyl-L-glutamine [cytosol] + H+ [cytosol] + phosphate [cytosol] | several | - | SPAR78_RS11925 or SPAR78_RS11935 or SPAR78_RS11930 or (SPAR78_RS05225 or SPAR78_RS10530 or SPAR78_RS07680 or SPAR78_RS11945) | -
ALAGLUabc: L-alanyl-L-glutamate transport via ABC system | L-alanyl-L-glutamate [extracellular space] + ATP [cytosol] + H2O [cytosol] -> ADP [cytosol] + L-alanyl-L-glutamate [cytosol] + H+ [cytosol] + phosphate [cytosol] | several | - | SPAR78_RS11925 or SPAR78_RS11935 or SPAR78_RS11930 or (SPAR78_RS11945 or SPAR78_RS07680 or SPAR78_RS10530 or SPAR78_RS05225) | -
ALAGLYabc: L-alanylglycine transport via ABC system | L-alanylglycine [extracellular space] + ATP [cytosol] + H2O [cytosol] -> ADP [cytosol] + L-alanylglycine [cytosol] + H+ [cytosol] + phosphate [cytosol] | several | - | SPAR78_RS11925 or SPAR78_RS11935 or SPAR78_RS11930 or (SPAR78_RS05225 or SPAR78_RS10530 or SPAR78_RS11945 or SPAR78_RS07680) | -
ALAHISabc: L-alanyl-L-histidine transport via ABC system | L-alanyl-L-histidine [extracellular space] + ATP [cytosol] + H2O [cytosol] -> ADP [cytosol] + L-alanyl-L-histidine [cytosol] + H+ [cytosol] + phosphate [cytosol] | several | - | SPAR78_RS11925 or SPAR78_RS11935 or SPAR78_RS11930 or (SPAR78_RS05225 or SPAR78_RS07680 or SPAR78_RS11945 or SPAR78_RS10530) | -
ALALEUabc: L-alanyl-L-leucine transport via ABC system | L-alanyl-L-leucine [extracellular space] + ATP [cytosol] + H2O [cytosol] -> ADP [cytosol] + L-alanyl-L-leucine [cytosol] + H+ [cytosol] + phosphate [cytosol] | several | - | SPAR78_RS11925 or SPAR78_RS11935 or SPAR78_RS11930 or (SPAR78_RS07680 or SPAR78_RS11945 or SPAR78_RS10530 or SPAR78_RS05225) | -
ALATHRabc: L-alanyl-L-threonine transport via ABC system | L-alanyl-L-threonine [extracellular space] + ATP [cytosol] + H2O [cytosol] -> ADP [cytosol] + L-alanyl-L-threonine [cytosol] + H+ [cytosol] + phosphate [cytosol] | several | - | SPAR78_RS11925 or SPAR78_RS11935 or SPAR78_RS11930 or (SPAR78_RS05225 or SPAR78_RS07680 or SPAR78_RS11945 or SPAR78_RS10530) | -
ALAt2r: L-Alanine Reversible Transport via Proton Symport | L-alanine [extracellular space] + H+ [extracellular space] <-> L-alanine [cytosol] + H+ [cytosol] | several | - | - | -
ARBTpts: arbutin transport via PEP:Pyr PTS | Arbutin [extracellular space] + Phosphoenolpyruvate [cytosol] -> Arbutin 6-phosphate [cytosol] + Pyruvate [cytosol] | several | - | unknown gene and SPAR78_RS09000 and SPAR78_RS06150 and SPAR78_RS06150 and SPAR78_RS06150 | -
ARBabc: L-arabinose transport via ABC system | L-arabinose [extracellular space] + ATP [cytosol] + H2O [cytosol] -> ADP [cytosol] + L-arabinose [cytosol] + H+ [cytosol] + phosphate [cytosol] | several | 3.6.3.17 | ((SPAR78_RS04030 or SPAR78_RS11970 or SPAR78_RS11480) and (SPAR78_RS11965 or SPAR78_RS11475) and (SPAR78_RS11485 or SPAR78_RS11975)) or SPAR78_RS07405 | -
ARGabc: L-arginine transport via ABC system | L-arginine [extracellular space] + ATP [cytosol] + H2O [cytosol] -> ADP [cytosol] + L-arginine [cytosol] + H+ [cytosol] + phosphate [cytosol] | several | 3.6.3.21 | 760819.3.443_30.peg or 760819.3.797_30.peg | -
r1667: Y+Lat2 Utilized Transport | L-arginine [extracellular space] + Ornithine [cytosol] <-> L-arginine [cytosol] + Ornithine [extracellular space] | several | - | 760819.3.2073.peg | -
ARGt2: L arginine transport in via proton symport | L-arginine [extracellular space] + H+ [extracellular space] -> L-arginine [cytosol] + H+ [cytosol] | several | - | - | -
ASNt2r: L-asparagine reversible transport via proton symport | L-asparagine [extracellular space] + H+ [extracellular space] <-> L-asparagine [cytosol] + H+ [cytosol] | several | - | - | -
ASPt2r: L-aspartate reversible transport via proton symport | L-aspartate [extracellular space] + H+ [extracellular space] <-> L-aspartate [cytosol] + H+ [cytosol] | several | - | - | -
CAt4i: Calcium transport via proton antiport, irreversible | calcium(2+) [extracellular space] + H+ [cytosol] -> calcium(2+) [cytosol] + H+ [extracellular space] | several | - | - | -
CD2abc1: cadmium transport out via ABC system | ATP [cytosol] + Cadmium [cytosol] + H2O [cytosol] -> ADP [cytosol] + Cadmium [extracellular space] + H+ [cytosol] + phosphate [cytosol] | several | 3.6.3.3, 3.6.3.46 | SPAR78_RS06790 or SPAR78_RS13130 | -
CD2t6r: cadmium transport out via antiport, reversible | Cadmium [cytosol] + H+ [extracellular space] + potassium [extracellular space] <-> Cadmium [extracellular space] + H+ [cytosol] + potassium [cytosol] | several | - | SPAR78_RS11775 | -
Kt1r: potassium transport via uniport reversible (facilitated diffusion) | potassium [extracellular space] <-> potassium [cytosol] | several | - | - | -
Kt3: potassium proton antiporter irreversible | H+ [extracellular space] + potassium [cytosol] -> H+ [cytosol] + potassium [extracellular space] | several | - | (SPAR78_RS05745 or SPAR78_RS03975) or (SPAR78_RS03980 or SPAR78_RS05750) | -
ZN2t4: Zinc transport out via antiport | H+ [extracellular space] + potassium [extracellular space] + Zinc [cytosol] <-> H+ [cytosol] + potassium [cytosol] + Zinc [extracellular space] | several | - | SPAR78_RS11775 | -
ZNabc: zinc transport via ABC system | ATP [cytosol] + H2O [cytosol] + Zinc [extracellular space] -> ADP [cytosol] + H+ [cytosol] + phosphate [cytosol] + Zinc [cytosol] | several | 3.6.3.5 | SPAR78_RS13465 and unknown gene and SPAR78_RS13470 | -
CELBpts: cellobiose transport via PEPPyr PTS | cellobiose [extracellular space] + Phosphoenolpyruvate [cytosol] -> 6-Phospho-beta-D-glucosyl-(1,4)-D-glucose [cytosol] + Pyruvate [cytosol] | several | - | ((SPAR78_RS04770 or SPAR78_RS12645 or SPAR78_RS11540 or SPAR78_RS11560) and (SPAR78_RS04760 or SPAR78_RS12655 or SPAR78_RS11545)) or (SPAR78_RS12650 or SPAR78_RS11550 or SPAR78_RS04765) | -
CGLYabc: L-cysteinylglycine transport via ABC system | ATP [cytosol] + L-cysteinylglycine [extracellular space] + H2O [cytosol] -> ADP [cytosol] + L-cysteinylglycine [cytosol] + H+ [cytosol] + phosphate [cytosol] | several | - | SPAR78_RS11925 or SPAR78_RS11935 or SPAR78_RS11930 or (SPAR78_RS05225 or SPAR78_RS10530 or SPAR78_RS07680 or SPAR78_RS11945) | -
CO2t: CO2 Transporter via Diffusion | CO2 [extracellular space] <-> CO2 [cytosol] | several | - | - | -
COBALTt5: cobalt transport in/out via permease (no H+) | Co2+ [cytosol] <-> Co2+ [extracellular space] | several | - | SPAR78_RS04475 or SPAR78_RS11340 | -
CYSabc: L-cysteine transport via ABC system | ATP [cytosol] + L-cysteine [extracellular space] + H2O [cytosol] -> ADP [cytosol] + L-cysteine [cytosol] + H+ [cytosol] + phosphate [cytosol] | several | 3.6.3.21 | 760819.3.168_19.peg or 760819.3.601_19.peg | -
DAPabc: M-diaminopimelic acid ABC transport | meso-2,6-Diaminoheptanedioate [extracellular space] + ATP [cytosol] + H2O [cytosol] -> meso-2,6-Diaminoheptanedioate [cytosol] + ADP [cytosol] + H+ [cytosol] + phosphate [cytosol] | several | - | - | -
DFDCYTDabc: Gemcitabine (2,2-difluorodeoxycytidine) Purine nucleoside ABC transporter | ATP [cytosol] + Gemcitabine [extracellular space] + H2O [cytosol] -> ADP [cytosol] + Gemcitabine [cytosol] + H+ [cytosol] + phosphate [cytosol] | several | - | 760819.3.818_22.peg or 760819.3.819_23.peg or 760819.3.820_24.peg or 760819.3.821_25.peg | -
DFDURIte: 2,2-Difluorodeoxyuridine export | 2,2-Difluorodeoxyuridine [cytosol] -> 2,2-Difluorodeoxyuridine [extracellular space] | several | - | 760819.3.818_22.peg or 760819.3.819_23.peg or 760819.3.820_24.peg or 760819.3.821_25.peg | -
ETOHt2r: ethanol reversible transport via proton symport | Ethanol [extracellular space] + H+ [extracellular space] <-> Ethanol [cytosol] + H+ [cytosol] | several | - | - | -
FE2abc: iron (II) transport via ABC system | ATP [cytosol] + Fe2+ [extracellular space] + H2O [cytosol] -> ADP [cytosol] + Fe2+ [cytosol] + H+ [cytosol] + phosphate [cytosol] | several | - | - | -
FE3abc: iron (III) transport via ABC system | ATP [cytosol] + Fe3+ [extracellular space] + H2O [cytosol] -> ADP [cytosol] + Fe3+ [cytosol] + H+ [cytosol] + phosphate [cytosol] | several | 3.6.3.30 | - | -
FOLABCCte: Folate Transport by ABCa11 | ATP [cytosol] + Folate [cytosol] + H2O [cytosol] -> ADP [cytosol] + Folate [extracellular space] + H+ [cytosol] + phosphate [cytosol] | several | - | 760819.3.2146_27.peg or 760819.3.2147_27.peg | -
FORt: formate transport via diffusion | Formate [extracellular space] <-> Formate [cytosol] | several | - | - | -
FRUpts: D-fructose transport via PEP:Pyr PTS | D-Fructose [extracellular space] + Phosphoenolpyruvate [cytosol] -> D-Fructose 1-phosphate [cytosol] + Pyruvate [cytosol] | several | - | unknown gene and SPAR78_RS09000 and SPAR78_RS10415 and SPAR78_RS10415 and SPAR78_RS10415 | -
FRUt1r: Transport of D-Fructose via Uniport | D-Fructose [extracellular space] <-> D-Fructose [cytosol] | several | - | - | -
GALTpts: Galactitol transport via PEP:Pyr PTS | galactitol [extracellular space] + Phosphoenolpyruvate [cytosol] -> Galactitol 1-phosphate [cytosol] + Pyruvate [cytosol] | several | - | unknown genes and SPAR78_RS09000 and unknown genes | -
GALabc: D-galactose transport via ABC system | ATP [cytosol] + D-Galactose [extracellular space] + H2O [cytosol] -> ADP [cytosol] + D-Galactose [cytosol] + H+ [cytosol] + phosphate [cytosol] | several | 3.6.3.17 | - | -
GAMpts: D-glucosamine transport via PEP:Pyr PTS | D-Glucosamine [extracellular space] + Phosphoenolpyruvate [cytosol] -> D-Glucosamine 6-phosphate [cytosol] + Pyruvate [cytosol] | several | - | unknown gene and SPAR78_RS09000 | -
GCALDt: Glycoaldehydye reversible transport | glycolaldehyde [extracellular space] <-> glycolaldehyde [cytosol] | several | - | - | -
GLCURt2r: glucuronate transport in via proton symport | D-glucuronate [extracellular space] + H+ [extracellular space] <-> D-glucuronate [cytosol] + H+ [cytosol] | several | - | - | -
GLCabc: D-glucose transport via ABC system | ATP [cytosol] + D-glucose [extracellular space] + H2O [cytosol] -> ADP [cytosol] + D-glucose [cytosol] + H+ [cytosol] + phosphate [cytosol] | several | 3.6.3.17 | ((SPAR78_RS11485 or SPAR78_RS11975) and (SPAR78_RS04030 or SPAR78_RS11970 or SPAR78_RS11480) and (SPAR78_RS11475 or SPAR78_RS11965)) or SPAR78_RS07405 | -
GLCpts: D-glucose transport via PEP:Pyr PTS | D-glucose [extracellular space] + Phosphoenolpyruvate [cytosol] -> D-Glucose 6-phosphate [cytosol] + Pyruvate [cytosol] | several | - | unknown genes and SPAR78_RS09000) or (SPAR78_RS06925 and SPAR78_RS06925) | -
GLUt2r: L-glutamate transport via proton symport, reversible | L-glutamate [extracellular space] + H+ [extracellular space] <-> L-glutamate [cytosol] + H+ [cytosol] | several | - | - | -
GLYASNabc: Glycyl-L-asparagine transport via ABC system | ATP [cytosol] + Glycyl-L-asparagine [extracellular space] + H2O [cytosol] -> ADP [cytosol] + Glycyl-L-asparagine [cytosol] + H+ [cytosol] + phosphate [cytosol] | several | - | SPAR78_RS11925 or SPAR78_RS11935 or SPAR78_RS11930 or (SPAR78_RS05225 or SPAR78_RS10530 or SPAR78_RS11945 or SPAR78_RS07680) | -
GLYASPabc: Glycyl-L-aspartate transport via ABC system | ATP [cytosol] + Glycyl-L-aspartate [extracellular space] + H2O [cytosol] -> ADP [cytosol] + Glycyl-L-aspartate [cytosol] + H+ [cytosol] + phosphate [cytosol] | several | - | SPAR78_RS11925 or SPAR78_RS11935 or SPAR78_RS11930 or (SPAR78_RS05225 or SPAR78_RS10530 or SPAR78_RS07680 or SPAR78_RS11945) | -
GLYBabc: Glycine betaine transport via ABC system | ATP [cytosol] + glycine betaine [extracellular space] + H2O [cytosol] -> ADP [cytosol] + glycine betaine [cytosol] + H+ [cytosol] + phosphate [cytosol] | several | - | SPAR78_RS11795 or SPAR78_RS11790 | -
GLYCYSabc: Gly-Cys ABC transporter | ATP [cytosol] + Gly-Cys [extracellular space] + H2O [cytosol] -> ADP [cytosol] + Gly-Cys [cytosol] + H+ [cytosol] + phosphate [cytosol] | several | - | SPAR78_RS11925 or SPAR78_RS11935 or SPAR78_RS11930 or (SPAR78_RS05225 or SPAR78_RS07680 or SPAR78_RS11945 or SPAR78_RS10530) | -
GLYCt: Glycerol Transport via Channel | Glycerol [cytosol] <-> Glycerol [extracellular space] | several | - | SPAR78_RS13530 | -
GLYGLNabc: Glycyl-L-glutamine transport via ABC system | ATP [cytosol] + Glycyl-L-glutamine [extracellular space] + H2O [cytosol] -> ADP [cytosol] + Glycyl-L-glutamine [cytosol] + H+ [cytosol] + phosphate [cytosol] | several | - | SPAR78_RS11925 or SPAR78_RS11935 or SPAR78_RS11930 or (SPAR78_RS10530 or SPAR78_RS11945 or SPAR78_RS07680 or SPAR78_RS05225) | -
GLYGLUabc: Glycyl-L-glutamate transport via ABC system | ATP [cytosol] + Glycyl-L-glutamate [extracellular space] + H2O [cytosol] -> ADP [cytosol] + Glycyl-L-glutamate [cytosol] + H+ [cytosol] + phosphate [cytosol] | several | - | SPAR78_RS11925 or SPAR78_RS11935 or SPAR78_RS11930 or (SPAR78_RS07680 or SPAR78_RS11945 or SPAR78_RS10530 or SPAR78_RS05225) | -
GLYLEUPEPT1tc: Transport of Glycylleucine by the Apical Pept1 Amino Acid Transporters | Glycylleucine [extracellular space] + H+ [extracellular space] -> Glycylleucine [cytosol] + H+ [cytosol] | several | - | SPAR78_RS11925 or SPAR78_RS11935 or SPAR78_RS11930 or (SPAR78_RS07680 or SPAR78_RS11945 or SPAR78_RS10530 or SPAR78_RS05225) | -
GLYMETabc: Glycyl-L-methionine transport via ABC system | ATP [cytosol] + Glycyl-L-methionine [extracellular space] + H2O [cytosol] -> ADP [cytosol] + Glycyl-L-methionine [cytosol] + H+ [cytosol] + phosphate [cytosol] | several | - | SPAR78_RS11925 or SPAR78_RS11935 or SPAR78_RS11930 or (SPAR78_RS10530 or SPAR78_RS11945 or SPAR78_RS07680 or SPAR78_RS05225) | -
GLYPHEabc: Glycyl-L-phenylalanine transport via ABC system | ATP [cytosol] + Glycylphenylalanine [extracellular space] + H2O [cytosol] -> ADP [cytosol] + Glycylphenylalanine [cytosol] + H+ [cytosol] + phosphate [cytosol] | several | - | SPAR78_RS11925 or SPAR78_RS11935 or SPAR78_RS11930 or (SPAR78_RS05225 or SPAR78_RS11945 or SPAR78_RS07680 or SPAR78_RS10530) | -
GLYPROabc: Glycyl-L-proline transport via ABC system | ATP [cytosol] + Glycylproline [extracellular space] + H2O [cytosol] -> ADP [cytosol] + Glycylproline [cytosol] + H+ [cytosol] + phosphate [cytosol] | several | - | SPAR78_RS11925 or SPAR78_RS11935 or SPAR78_RS11930 or (SPAR78_RS11945 or SPAR78_RS07680 or SPAR78_RS10530 or SPAR78_RS05225) | -
GLYTYRabc: Glycyl-L-tyrosine transport via ABC system | ATP [cytosol] + Glycyl-L-tyrosine [extracellular space] + H2O [cytosol] -> ADP [cytosol] + Glycyl-L-tyrosine [cytosol] + H+ [cytosol] + phosphate [cytosol] | several | - | SPAR78_RS11925 or SPAR78_RS11935 or SPAR78_RS11930 or (SPAR78_RS07680 or SPAR78_RS11945 or SPAR78_RS10530 or SPAR78_RS05225) | -
H2Ot: H2O Transport via Diffusion | H2O [extracellular space] <-> H2O [cytosol] | several | - | - | -
HEMEti: Heme transport via ABC system | ATP [cytosol] + H2O [cytosol] + Protoheme [extracellular space] -> ADP [cytosol] + H+ [cytosol] + Protoheme [cytosol] + phosphate [cytosol] | several | 3.6.3.41 | - | -
HG2abc: Mercury (Hg+2) ABC transporter | ATP [cytosol] + H2O [cytosol] + Hg2+ [cytosol] -> ADP [cytosol] + H+ [cytosol] + Hg2+ [extracellular space] + phosphate [cytosol] | several | - | SPAR78_RS13130 or SPAR78_RS06790 | -
HISt2r: L-histidine reversible transport via proton symport | H+ [extracellular space] + L-histidine [extracellular space] <-> H+ [cytosol] + L-histidine [cytosol] | several | - | - | -
HMPyrABC: Hydroxymethylpyrimidine transport via ABC | 4-Amino-5-hydroxymethyl-2-methylpyrimidine [extracellular space] + ATP [cytosol] + H2O [cytosol] -> 4-Amino-5-hydroxymethyl-2-methylpyrimidine [cytosol] + ADP [cytosol] + H+ [cytosol] + phosphate [cytosol] | several | - | 760819.3.691_26.peg or 760819.3.692_27.peg | -
ILEabc: L-isoleucine transport via ABC system | ATP [cytosol] + H2O [cytosol] + L-isoleucine [extracellular space] -> ADP [cytosol] + H+ [cytosol] + L-isoleucine [cytosol] + phosphate [cytosol] | several | - | 760819.3.719_22.peg or 760819.3.721_23.peg or 760819.3.722_26.peg or 760819.3.723_25.peg or 760819.3.724_24.peg | -
ILEt2r: L-isoleucine reversible transport via proton symport | H+ [extracellular space] + L-isoleucine [extracellular space] <-> H+ [cytosol] + L-isoleucine [cytosol] | several | - | SPAR78_RS06365 | -
ILEt4: Transport of L-Isoleucine  via Sodium Symport | L-isoleucine [extracellular space] + Sodium [extracellular space] -> L-isoleucine [cytosol] + Sodium [cytosol] | several | - | 760819.3.608_27.peg | -
INULINabc: Inulin import through ABC transport system | ATP [cytosol] + H2O [cytosol] + Chicory inulin [extracellular space] -> ADP [cytosol] + H+ [cytosol] + Chicory inulin [cytosol] + phosphate [cytosol] | several | - | - | -
LACpts: Lactose transport via PEP:Pyr PTS | Lactose [extracellular space] + Phosphoenolpyruvate [cytosol] -> Lactose 6-phosphate [cytosol] + Pyruvate [cytosol] | several | 2.8.3.1 | (SPAR78_RS05735 or SPAR78_RS09035 or SPAR78_RS05740) or SPAR78_RS09040 or (SPAR78_RS05735 or SPAR78_RS05740 or SPAR78_RS09035) | -
LEUabc: L-leucine transport via ABC system | ATP [cytosol] + H2O [cytosol] + L-leucine [extracellular space] -> ADP [cytosol] + H+ [cytosol] + L-leucine [cytosol] + phosphate [cytosol] | several | - | 760819.3.719_22.peg or 760819.3.721_23.peg or 760819.3.722_26.peg or 760819.3.723_25.peg or 760819.3.724_24.peg | -
LEUt2r: L-leucine reversible transport via proton symport | H+ [extracellular space] + L-leucine [extracellular space] <-> H+ [cytosol] + L-leucine [cytosol] | several | - | SPAR78_RS06365 | -
LEUt4: Transport of L-Leucine via Sodium Symport | L-leucine [extracellular space] + Sodium [extracellular space] -> L-leucine [cytosol] + Sodium [cytosol] | several | - | 760819.3.608_27.peg | -
LYSt2r: L-lysine reversible transport via proton symport | H+ [extracellular space] + L-lysine [extracellular space] <-> H+ [cytosol] + L-lysine [cytosol] | several | - | 760819.3.442_23.peg | -
L_LACt2r: L-Lactate Reversible Transport via Proton Symport | H+ [extracellular space] + L-lactate [extracellular space] <-> H+ [cytosol] + L-lactate [cytosol] | several | - | - | -
MALTHXabc: maltohexaose transport via ABC system | ATP [cytosol] + H2O [cytosol] + Maltohexaose [extracellular space] -> ADP [cytosol] + H+ [cytosol] + Maltohexaose [cytosol] + phosphate [cytosol] | several | - | SPAR78_RS13175 or SPAR78_RS13180 or SPAR78_RS13170 | -
MALTTRabc: Maltotriose transport via ABC system | ATP [cytosol] + H2O [cytosol] + maltotriose [extracellular space] -> ADP [cytosol] + H+ [cytosol] + maltotriose [cytosol] + phosphate [cytosol] | several | 3.6.3 | SPAR78_RS13180 and unknown gene and SPAR78_RS13175 and SPAR78_RS13170 | -
MALTabc: maltose transport via ABC system | ATP [cytosol] + H2O [cytosol] + Maltose [extracellular space] -> ADP [cytosol] + H+ [cytosol] + Maltose [cytosol] + phosphate [cytosol] | several | 3.6.3.19 | ((SPAR78_RS11970 or SPAR78_RS11480 or SPAR78_RS04030) and (SPAR78_RS11965 or SPAR78_RS11475) and (SPAR78_RS11975 or SPAR78_RS11485)) or SPAR78_RS07405 or (SPAR78_RS13170 and SPAR78_RS13175 and SPAR78_RS13180) | -
MALTpts: maltose transport via PEP:Pyr PTS | Maltose [extracellular space] + Phosphoenolpyruvate [cytosol] -> Maltose 6-phosphate [cytosol] + Pyruvate [cytosol] | several | - | SPAR78_RS06925 and SPAR78_RS09000 and unknown gene and SPAR78_RS06925 | -
MANTRabc: mannotriose transport via ABC transporter | ATP [cytosol] + H2O [cytosol] + mannotriose (beta-1,4) [extracellular space] -> ADP [cytosol] + H+ [cytosol] + mannotriose (beta-1,4) [cytosol] + phosphate [cytosol] | several | - | - | -
MANpts: D-mannose transport via PEP:Pyr PTS | D-Mannose [extracellular space] + Phosphoenolpyruvate [cytosol] -> D-Mannose 6-phosphate [cytosol] + Pyruvate [cytosol] | several | - | (SPAR78_RS13425 or SPAR78_RS04915) or (unknown gene and SPAR78_RS09000 and SPAR78_RS04925 and SPAR78_RS04925 and (SPAR78_RS13430 or SPAR78_RS04920)) | -
METALAabc: L-methionyl-L-alanine transport via ABC system | ATP [cytosol] + H2O [cytosol] + L-methionyl-L-alanine [extracellular space] -> ADP [cytosol] + H+ [cytosol] + L-methionyl-L-alanine [cytosol] + phosphate [cytosol] | several | - | SPAR78_RS11925 or SPAR78_RS11935 or SPAR78_RS11930 or (SPAR78_RS05225 or SPAR78_RS11945 or SPAR78_RS07680 or SPAR78_RS10530) | -
METDabc: D-methionine transport via ABC system | ATP [cytosol] + H2O [cytosol] + D-Methionine [extracellular space] -> ADP [cytosol] + H+ [cytosol] + D-Methionine [cytosol] + phosphate [cytosol] | several | - | unknown gene and SPAR78_RS04380 and SPAR78_RS04365 | -
METSOX1abc: L-methionine S-oxide transport via ABC system | ATP [cytosol] + H2O [cytosol] + L-Methionine Sulfoxide [extracellular space] -> ADP [cytosol] + H+ [cytosol] + L-Methionine Sulfoxide [cytosol] + phosphate [cytosol] | several | - | SPAR78_RS04380 and unknown gene and SPAR78_RS04365 | -
METSOX2abc: L-methionine R-oxide transport via ABC system | ATP [cytosol] + H2O [cytosol] + L-methionine-R-sulfoxide [extracellular space] -> ADP [cytosol] + H+ [cytosol] + L-methionine-R-sulfoxide [cytosol] + phosphate [cytosol] | several | - | unknown gene and SPAR78_RS04380 and SPAR78_RS04365 | -
METabc: L-methionine transport via ABC system | ATP [cytosol] + H2O [cytosol] + L-methionine [extracellular space] -> ADP [cytosol] + H+ [cytosol] + L-methionine [cytosol] + phosphate [cytosol] | several | - | 760819.3.169_25.peg or 760819.3.171_23.peg or 760819.3.172_24.peg or 760819.3.1791_23.peg or 760819.3.471_26.peg or 760819.3.473_27.peg or 760819.3.474_28.peg or 760819.3.668_23.peg or 760819.3.759_23.peg or 760819.3.760_23.peg | -
MK7te: Menaquinone secretion (menaquinone 7) | Menaquinone 7 [extracellular space] -> Menaquinone 7 [cytosol] | several | - | - | -
MNLpts: mannitol transport via PEP:Pyr PTS | D-Mannitol [extracellular space] + Phosphoenolpyruvate [cytosol] -> D-Mannitol 1-phosphate [cytosol] + Pyruvate [cytosol] | several | - | SPAR78_RS05375 and unknown gene and SPAR78_RS09000 and SPAR78_RS05385 and SPAR78_RS05375 | -
MNabc: manganese transport via ABC system | ATP [cytosol] + H2O [cytosol] + Mn2+ [extracellular space] -> ADP [cytosol] + H+ [cytosol] + Mn2+ [cytosol] + phosphate [cytosol] | several | 3.6.3.35 | SPAR78_RS10780 and SPAR78_RS10785 and unknown gene and SPAR78_RS10775 | -
NACabc: Nicotinic acid transport in via ABC transporter | ATP [cytosol] + H2O [cytosol] + Nicotinate [extracellular space] -> ADP [cytosol] + H+ [cytosol] + Nicotinate [cytosol] + phosphate [cytosol] | several | - | 760819.3.1221.peg | -
NAt3_1: Sodium Proton Antiporter (H:Na Is 1:1) | H+ [extracellular space] + Sodium [cytosol] <-> H+ [cytosol] + Sodium [extracellular space] | several | - | SPAR78_RS06485 or (unknown gene and SPAR78_RS06485) | -
NCAMt2r: Nicotinamide transport by proton symport reversible | H+ [cytosol] + Nicotinamide [cytosol] <-> H+ [extracellular space] + Nicotinamide [extracellular space] | several | - | - | -
NH4tb: Transport of Ammonium ion | Ammonium [extracellular space] <-> Ammonium [cytosol] | several | 3.2.1.18 | - | -
NMNP: NMN permease | NMN [extracellular space] -> NMN [cytosol] | several | - | 760819.3.1763_8.peg | -
O2t5i: O2 transport in via diffusion | O2 [extracellular space] -> O2 [cytosol] | several | - | - | -
PBt: Lead (Pb+2) ABC transporter | ATP [cytosol] + H2O [cytosol] + Lead [cytosol] -> ADP [cytosol] + H+ [cytosol] + Lead [extracellular space] + phosphate [cytosol] | several | - | SPAR78_RS13130 or SPAR78_RS06790 | -
PIabc: phosphate transport via ABC system | ATP [cytosol] + H2O [cytosol] + phosphate [extracellular space] -> ADP [cytosol] + H+ [cytosol] + 2 phosphate [cytosol] | several | 3.6.3.27 | (SPAR78_RS09825 or SPAR78_RS13050) and (SPAR78_RS13055 or SPAR78_RS09820 or SPAR78_RS09815) and (SPAR78_RS09830 or SPAR78_RS13045) and (SPAR78_RS0102965 or SPAR78_RS13040) | -
PIt7ir | 3 Sodium [extracellular space] + phosphate [extracellular space] -> 3 Sodium [cytosol] + phosphate [cytosol] | several | - | SPAR78_RS05815 | -
PNTOabc: Pantothenate transport via ECF transporter | ATP [cytosol] + H2O [cytosol] + (R)-Pantothenate [extracellular space] -> ADP [cytosol] + H+ [cytosol] + phosphate [cytosol] + (R)-Pantothenate [cytosol] | several | - | - | -
PROabc: L-proline transport via ABC system | ATP [cytosol] + H2O [cytosol] + L-proline [extracellular space] -> ADP [cytosol] + H+ [cytosol] + phosphate [cytosol] + L-proline [cytosol] | several | - | SPAR78_RS11795 or SPAR78_RS11790 | -
PTRCabc: Putrescine-ABC transport | ATP [cytosol] + H2O [cytosol] + Putrescine [extracellular space] -> ADP [cytosol] + H+ [cytosol] + phosphate [cytosol] + Putrescine [cytosol] | several | 3.6.3.31 | SPAR78_RS09780 and unknown gene and SPAR78_RS09775 and SPAR78_RS09765 and unknown gene and SPAR78_RS09770 and unknown gene | -
PYDXNabc: Pyridoxine transport via ECF transporter | ATP [cytosol] + H2O [cytosol] + Pyridoxine [extracellular space] -> ADP [cytosol] + H+ [cytosol] + phosphate [cytosol] + Pyridoxine [cytosol] | several | - | 760819.3.1504_18.peg | -
Q8abc: Ubiquinone-8 uptake via ABC transporter | ATP [cytosol] + H2O [cytosol] + Ubiquinone-8 [extracellular space] -> ADP [cytosol] + H+ [cytosol] + phosphate [cytosol] + Ubiquinone-8 [cytosol] | several | - | - | -
RAFFabc: raffinose transport via ABC system (import) | ATP [cytosol] + H2O [cytosol] + Raffinose [extracellular space] -> ADP [cytosol] + H+ [cytosol] + phosphate [cytosol] + Raffinose [cytosol] | several | - | - | -
RIBFLVt2r: riboflavin transport in via proton symport reversible | H+ [extracellular space] + Riboflavin [extracellular space] <-> H+ [cytosol] + Riboflavin [cytosol] | several | - | SPAR78_RS05785 | -
SALCpts: salicin transport via PEP:Pyr PTS | Phosphoenolpyruvate [cytosol] + Salicin [extracellular space] -> Pyruvate [cytosol] + Salicin 6-phosphate [cytosol] | several | - | SPAR78_RS06150 and SPAR78_RS09000 and unknown gene and SPAR78_RS06150 and SPAR78_RS06150 | -
SBTpts: D sorbitol transport via PEPPyr PTS | Phosphoenolpyruvate [cytosol] + D-glucitol [extracellular space] -> Pyruvate [cytosol] + D-Sorbitol 6-phosphate [cytosol] | several | - | unknown genes and SPAR78_RS09000 and unknown gene | -
SO4t2: sulfate transport in via proton symport | H+ [extracellular space] + sulfate [extracellular space] <-> H+ [cytosol] + sulfate [cytosol] | several | - | - | -
SPMDabc: spermidine transport via ABC system | ATP [cytosol] + H2O [cytosol] + Spermidine [extracellular space] -> ADP [cytosol] + H+ [cytosol] + phosphate [cytosol] + Spermidine [cytosol] | several | 3.6.3.31 | SPAR78_RS09780 and SPAR78_RS09765 and unknown gene and SPAR78_RS09775 and unknown genes and SPAR78_RS09770 | -
STYSabc: stachyose transport via ABC system (import) | ATP [cytosol] + H2O [cytosol] + Stachyose [extracellular space] -> ADP [cytosol] + H+ [cytosol] + phosphate [cytosol] + Stachyose [cytosol] | several | - | - | -
SUCCt2r: succinate transport via proton symport | H+ [extracellular space] + Succinate [extracellular space] <-> H+ [cytosol] + Succinate [cytosol] | several | - | - | -
SUCpts: sucrose transport via PEP:Pyr PTS | Phosphoenolpyruvate [cytosol] + Sucrose [extracellular space] -> Pyruvate [cytosol] + Sucrose 6-phosphate [cytosol] | several | 2.7.1.69 | SPAR78_RS09000 and unknown genes | -
THMabc: thiamine transport via ABC system | ATP [cytosol] + H2O [cytosol] + Thiamin [extracellular space] -> ADP [cytosol] + H+ [cytosol] + phosphate [cytosol] + Thiamin [cytosol] | several | - | 760819.3.2123_42.peg or 760819.3.2124_43.peg or 760819.3.2125_44.peg | -
THRt2r: L-threonine reversible transport via proton symport | H+ [extracellular space] + L-threonine [extracellular space] <-> H+ [cytosol] + L-threonine [cytosol] | several | - | - | -
TMAOt2r: Trimethylamine N-oxide transport via proton symport, reversible | H+ [extracellular space] + Trimethylamine N-oxide [extracellular space] <-> H+ [cytosol] + Trimethylamine N-oxide [cytosol] | several | - | - | -
TMAt2r: Trimethylamine transport via proton symport, reversible | H+ [extracellular space] + trimethylamine [extracellular space] <-> H+ [cytosol] + trimethylamine [cytosol] | several | - | - | -
TREpts: trehalose transport via PEP:Pyr PTS | Phosphoenolpyruvate [cytosol] + Trehalose [extracellular space] -> Pyruvate [cytosol] + alpha,alpha-Trehalose 6-phosphate [cytosol] | several | 2.7.1.69 | SPAR78_RS11900 and SPAR78_RS09000 and unknown gene and SPAR78_RS11900 | -
URAt2: uracil transport in via proton symport | H+ [extracellular space] + uracil [extracellular space] -> H+ [cytosol] + uracil [cytosol] | several | - | SPAR78_RS09500 | -
VALabc: L-valine transport via ABC system | ATP [cytosol] + H2O [cytosol] + L-valine [extracellular space] -> ADP [cytosol] + H+ [cytosol] + phosphate [cytosol] + L-valine [cytosol] | several | - | 760819.3.719_22.peg or 760819.3.721_23.peg or 760819.3.722_26.peg or 760819.3.723_25.peg or 760819.3.724_24.peg | -
VALt2r: L-valine reversible transport via proton symport | H+ [extracellular space] + L-valine [extracellular space] <-> H+ [cytosol] + L-valine [cytosol] | several | - | SPAR78_RS06365 | -
VALt4: L-Valine Transport in via Sodium Symport | Sodium [extracellular space] + L-valine [extracellular space] -> Sodium [cytosol] + L-valine [cytosol] | several | - | 760819.3.608_27.peg | -
XANt2: xanthine transport in via proton symport | H+ [extracellular space] + Xanthine [extracellular space] -> H+ [cytosol] + Xanthine [cytosol] | several | - | 760819.3.1751.peg | -
XYLabc: D-xylose transport via ABC system | ATP [cytosol] + H2O [cytosol] + aldehydo-D-xylose [extracellular space] -> ADP [cytosol] + H+ [cytosol] + phosphate [cytosol] + aldehydo-D-xylose [cytosol] | several | - | - | -
r1421: Free Diffusion | formaldehyde [extracellular space] <-> formaldehyde [cytosol] | several | - | - | -
r2137: Major Facilitator(MFS) TCDB:2.A.1.14.6 | Chloride [extracellular space] <-> Chloride [cytosol] | several | - | - | -
t7ACZP: 7-Aminoclonazepam transport, reversible, hypothetical reaction | 7-Aminoclonazepam [extracellular space] <-> 7-Aminoclonazepam [cytosol] | several | - | - | -
tANZP: 7-Amino Nitrozepam transport, reversible, hypothetical reaction | 7-Amino Nitrozepam [extracellular space] <-> 7-Amino Nitrozepam [cytosol] | several | - | - | -
tCAP: Chloramphenicol transport, reversible, hypothetical reaction | Chloramphenicol [extracellular space] <-> Chloramphenicol [cytosol] | several | - | - | -
tCZP: Clonazepam transport, reversible, hypothetical reaction | Clonazepam [extracellular space] <-> Clonazepam [cytosol] | several | - | - | -
tNCAP: Nitrosochloramphenicol transport, reversible, hypothetical reaction | Nitrosochloramphenicol [extracellular space] <-> Nitrosochloramphenicol [cytosol] | several | - | - | -
tNZP: Nitrazepam transport, reversible, hypothetical reaction | Nitrazepam, Benzalin, Neozepam [extracellular space] <-> Nitrazepam, Benzalin, Neozepam [cytosol] | several | - | - | -
Cuabc: Copper transport via ABC system | ATP [cytosol] + Cu2+ [extracellular space] + H2O [cytosol] -> ADP [cytosol] + Cu2+ [cytosol] + H+ [cytosol] + phosphate [cytosol] | several | 3.6.3.4 | SPAR78_RS13130 or SPAR78_RS06790 | -
Cut1: Copper export via ATPase | ATP [cytosol] + Cu2+ [cytosol] + H2O [cytosol] -> ADP [cytosol] + Cu2+ [extracellular space] + H+ [cytosol] + phosphate [cytosol] | several | 3.6.3, 3.6.3.4 | SPAR78_RS13130 or SPAR78_RS06790 | -
MG2abc: magnesium transport via ABC system | ATP [cytosol] + H2O [cytosol] + magnesium [extracellular space] -> ADP [cytosol] + H+ [cytosol] + magnesium [cytosol] + phosphate [cytosol] | several | 3.6.3.2 | - | -
MGt5: magnesium transport in/out via permease (no H+) | magnesium [cytosol] <-> magnesium [extracellular space] | several | - | SPAR78_RS11340 or SPAR78_RS04475 | -